Pathway: Biosynthesis of various siderophores - Bacillus velezensis UCMB5113
KEGG pathway bamn00975
Organism: Bacillus velezensis UCMB5113 (Prokaryotes > Bacteria > Bacilli > Bacillus)
Genes are placed on KEGG's reference pathway by orthology. The organism may not use every step.
Class: Metabolism > Biosynthesis of other secondary metabolites

## Reactions
  Cadaverine + FADH2 + Oxygen <=> N-Hydroxycadaverine + FAD + H2O (R13598, EC 1.14.13.-). Catalysed by putrescine/cadaverine/1,3-diaminopropane N-hydroxylase: rhbE (BASU_0945).
